One subsystem of EMBL GEMs Aerococcus christensenii CCUG28831, a genome-scale metabolic model of Aerococcus christensenii CCUG28831: 43 reactions and 27 genes.
The model file names no subsystems; reactions are grouped by the subsystem or pathway that their identifiers have in BiGG, VMH, KEGG or MetaCyc, so a group may be only a fragment of its pathway.

1. Adenylate kinase, EC 2.7.4.3
   AMP + ATP ⇌ 2 ADP  (cytosol)
   Genes: AWM71_RS04605 [WP_060776862_1]

2. Adentylate kinase (GTP), EC 2.7.4.4
   AMP + GTP ⇌ ADP + GDP  (cytosol)

3. Adenine phosphoribosyltransferase, EC 2.4.2.8
   Adenine + 5-Phospho-alpha-D-ribose 1-diphosphate → AMP + Diphosphate  (cytosol)
   Genes: purR [WP_060776436_1] or AWM71_RS07625 [WP_060777375_1]

4. ATP amine hydrolysis (spontaneous), EC 3.5.4.18
   ATP + H+ + H2O → ITP + Ammonium  (cytosol)
   Genes: none (spontaneous)

5. Adentylate kinase (ITP)
   AMP + ITP ⇌ ADP + IDP  (cytosol)

6. Nucleoside-triphosphatase (ITP), EC 3.6.1.5
   H2O + ITP → H+ + IDP + Phosphate  (cytosol)
   Genes: rsgA [WP_060777424_1]

7. Nucleoside triphosphate pyrophosphorylase (itp), EC 3.6.1.8
   H2O + ITP → H+ + IMP + Diphosphate  (cytosol)
   Genes: AWM71_RS05960 [WP_060777475_1]

8. Cytosine deaminase, EC 3.5.4.1
   Cytosine + H+ + H2O → Ammonium + Uracil  (cytosol)
   Genes: tadA [WP_082632678_1]

9. Uracil phosphoribosyltransferase, EC 2.4.2.9
   5-Phospho-alpha-D-ribose 1-diphosphate + Uracil → Diphosphate + UMP  (cytosol)
   Genes: pyrR [WP_060776384_1] or upp [WP_060777015_1]

10. UMP kinase, EC 2.7.4.4
   ATP + UMP ⇌ ADP + UDP  (cytosol)
   Genes: cmk [WP_060776311_1] or pyrH [WP_060777273_1]

11. Cytidylate kinase (CMP), EC 2.7.4.25
   ATP + CMP ⇌ ADP + CDP  (cytosol)
   Genes: cmk [WP_060776311_1]

12. Ribonucleoside-diphosphate reductase (CDP), EC 1.17.4.1
   CDP + Reduced thioredoxin → DCDP + H2O + Oxidized thioredoxin  (cytosol)
   Genes: AWM71_RS03510 [WP_060776678_1] or (nrdE [WP_060776478_1] and nrdF [WP_060776480_1])

13. Cytidylate kinase (dCMP), EC 2.7.4.25
   ATP + DCMP ⇌ ADP + DCDP  (cytosol)
   Genes: cmk [WP_060776311_1]

14. Deoxyguanylate kinase (dGMP:ATP), EC 2.7.4.8
   ATP + DGMP ⇌ ADP + DGDP  (cytosol)
   Genes: gmk [WP_060776357_1]

15. Nucleoside-diphosphate kinase (ATP:dGDP), EC 2.7.4.6
   ATP + DGDP ⇌ ADP + DGTP  (cytosol)

16. GTP amine hydrolysis (spontaneous)
   GTP + H+ + H2O → Ammonium + XTP  (cytosol)
   Genes: none (spontaneous)

17. Nucleoside triphosphate pyrophosphorylase (xtp), EC 3.6.1.66
   H2O + XTP → H+ + Diphosphate + Xanthosine 5'-phosphate  (cytosol)
   Genes: AWM71_RS05960 [WP_060777475_1]

18. Guanine deaminase, EC 3.5.4.3
   Guanine + H+ + H2O → Ammonium + Xanthine  (cytosol)
   Genes: AWM71_RS03935 [WP_060776750_1]

19. Xanthine phosphoribosyltransferase, EC 2.4.2.8
   5-Phospho-alpha-D-ribose 1-diphosphate + Xanthine → Diphosphate + Xanthosine 5'-phosphate  (cytosol)
   Genes: AWM71_RS04895 [WP_060776900_1]

20. Guanine phosphoribosyltransferase, EC 2.4.2.8
   Guanine + 5-Phospho-alpha-D-ribose 1-diphosphate → GMP + Diphosphate  (cytosol)
   Genes: purR [WP_060776436_1] or hpt [WP_060777352_1] or hpt [WP_060777353_1] or AWM71_RS07625 [WP_060777375_1]

21. Guanylate kinase (GMP:ATP), EC 2.7.4.8
   ATP + GMP ⇌ ADP + GDP  (cytosol)
   Genes: gmk [WP_060776357_1]

22. Inosine hydrolase, EC 3.2.2.8
   H2O + Inosine → Hypoxanthine + D-Ribose  (cytosol)
   Genes: rihC [WP_060776481_1]

23. Hypoxanthine phosphoribosyltransferase (Hypoxanthine), EC 2.4.2.8
   Hypoxanthine + 5-Phospho-alpha-D-ribose 1-diphosphate → IMP + Diphosphate  (cytosol)
   Genes: hpt [WP_060777352_1] or hpt [WP_060777353_1]

24. Nicotinate-nucleotide adenylyltransferase, EC 2.7.7.18
   ATP + H+ + Nicotinate D-ribonucleotide ⇌ Deamino-NAD+ + Diphosphate  (cytosol)
   Genes: WP_082632723.1

25. Nucleoside-triphosphatase (GTP), EC 3.6.5.6
   GTP + H2O → GDP + H+ + Phosphate  (cytosol)
   Genes: rsgA [WP_060777424_1]

26. Nucleoside-triphosphatase (CTP), EC 3.6.1.5
   CTP + H2O → CDP + H+ + Phosphate  (cytosol)
   Genes: rsgA [WP_060777424_1]

27. Pyruvate kinase(2), EC 2.7.1.40
   H+ + Phosphoenolpyruvate + UDP → Pyruvate + UTP  (cytosol)

28. Ribonucleoside triphosphate reductase  UTP, EC 1.17.4.2
   Reduced thioredoxin + UTP → DUTP + H2O + Oxidized thioredoxin  (cytosol)
   Genes: nrdD [WP_082632790_1]

29. DUTP diphosphatase, EC 3.6.1.23
   DUTP + H2O → DUMP + H+ + Diphosphate  (cytosol)
   Genes: AWM71_RS02960 [WP_060776590_1]

30. Thymidylate synthase, EC 2.1.1.45
   DUMP + 5,10-Methylenetetrahydrofolate → 7,8-Dihydrofolate + DTMP  (cytosol)
   Genes: AWM71_RS04720 [WP_060776880_1] or WP_082632768.1

31. DTMP kinase, EC 2.7.4.9
   ATP + DTMP ⇌ ADP + DTDP  (cytosol)
   Genes: tmk [WP_060776788_1]

32. Nucleoside-diphosphate kinase (ATP:dTDP), EC 2.7.4.6
   ATP + DTDP ⇌ ADP + DTTP  (cytosol)

33. Uridylate kinase (dUMP), EC 2.7.4.9
   ATP + DUMP ⇌ ADP + DUDP  (cytosol)
   Genes: cmk [WP_060776311_1] or tmk [WP_060776788_1] or pyrH [WP_060777273_1]

34. Ribonucleoside-diphosphate reductase (ADP), EC 1.17.4.1
   ADP + Reduced thioredoxin → DADP + H2O + Oxidized thioredoxin  (cytosol)
   Genes: AWM71_RS03510 [WP_060776678_1]

35. Deoxyadenylate kinase, EC 2.7.4.3
   ATP + DAMP ⇌ ADP + DADP  (cytosol)
   Genes: AWM71_RS01290 [WP_060776293_1]

36. Ribonucleoside-diphosphate reductase (GDP), EC 1.17.4.1
   GDP + Reduced thioredoxin → DGDP + H2O + Oxidized thioredoxin  (cytosol)
   Genes: AWM71_RS03510 [WP_060776678_1] or (nrdE [WP_060776478_1] and nrdF [WP_060776480_1])

37. Ribonucleoside-diphosphate reductase (UDP), EC 1.17.4.1
   Reduced thioredoxin + UDP → DUDP + H2O + Oxidized thioredoxin  (cytosol)
   Genes: AWM71_RS03510 [WP_060776678_1]

38. Ribonucleoside triphosphate reductase  ATP, EC 1.17.4.2
   ATP + Reduced thioredoxin → DATP + H2O + Oxidized thioredoxin  (cytosol)
   Genes: nrdD [WP_082632790_1]

39. Nucleoside triphosphate pyrophosphorylase (datp), EC 3.6.1.19
   DATP + H2O → DAMP + H+ + Diphosphate  (cytosol)
   Genes: AWM71_RS01935 [WP_060776410_1]

40. Ribonucleoside triphosphate reductase  GTP, EC 1.17.4.2
   GTP + Reduced thioredoxin → DGTP + H2O + Oxidized thioredoxin  (cytosol)
   Genes: nrdD [WP_082632790_1]

41. Ribonucleoside triphosphate reductase  CTP, EC 1.17.4.2
   CTP + Reduced thioredoxin → DCTP + H2O + Oxidized thioredoxin  (cytosol)
   Genes: nrdD [WP_082632790_1]

42. Thymidine kinase (ATP:thymidine), EC 2.7.1.21
   ATP + Thymidine → ADP + DTMP + H+  (cytosol)
   Genes: AWM71_RS05495 [WP_060777011_1]

43. Xanthosine hydrolase, EC 3.2.2.1
   H2O + Xanthosine → D-Ribose + Xanthine  (cytosol)
   Genes: rihC [WP_060776481_1]

Subsystem: Nucleotide Salvage Pathway